One subsystem of Path2Models BMID000000141770, a genome-scale metabolic model of Thermobispora bispora (strain ATCC 19993 / DSM 43833 / CBS 139.67 / JCM 10125 / NBRC 14880 / R51): 14 reactions and 23 genes.
The model assigns no subsystems; reactions are grouped by the KEGG pathway of their KEGG reaction, so a group may be only a fragment of its pathway. Arrows are two-way because the pipeline did not curate directions.

1. CDP-diacylglycerol:L-serine 3-phosphatidyltransferase, EC 2.7.8.8
   H(+) + CMP + 3-sn-phosphatidyl-L-serine <-> a CDP-diacylglycerol + L-serine  (intracellular)
   Genes: Tbis_2003 or MetaCyc_GHSI_2028_MONOMER
   KEGG R01800

2. CTP:phosphatidate cytidyltransferase, EC 2.7.7.41
   H(+) + diphosphate(3-) + a CDP-diacylglycerol <-> H(+) + a 1,2-diacylglycerol-3-phosphate + CTP(3-)  (intracellular)
   Genes: Tbis_0998 or MetaCyc_GHSI_1016_MONOMER
   KEGG R01799

3. acyl-CoA:1-acyl-sn-glycerol-3-phosphate 2-O-acyltransferase, EC 2.3.1.51
   a 1,2-diacylglycerol-3-phosphate + CoA <-> 1-acyl-sn-glycerol 3-phosphate + acyl-CoA  (intracellular)
   Genes: Tbis_1313 or Tbis_1728
   KEGG R02241

4. acyl-CoA:sn-glycerol-3-phosphate 1-O-acyltransferase, EC 2.3.1.15
   CoA + 1-acyl-sn-glycerol 3-phosphate <-> acyl-CoA + sn-glycerol 3-phosphate(2-)  (intracellular)
   Genes: Tbis_3318
   KEGG R00851

5. sn-Glycero-3-phosphoethanolamine glycerophosphohydrolase, EC 3.1.4.2, 3.1.4.46
   H2O + sn-glycero-3-phosphoethanolamine zwitterion <-> H(+) + ethanolamine + sn-glycerol 3-phosphate(2-)  (intracellular)
   Genes: Tbis_0175 or Tbis_1800
   KEGG R01470

6. L-1-phosphatidylethanolamine:L-serine phosphatidyltransferase, EC 2.7.8.29
   ethanolamine + 3-sn-phosphatidyl-L-serine <-> sn-glycero-3-phosphoethanolamine zwitterion + L-serine  (intracellular)
   Genes: Tbis_2004
   KEGG R07376

7. Phsophatidyl-L-serine carboxy-lyase, EC 4.1.1.65
   H(+) + 3-sn-phosphatidyl-L-serine <-> CO(2) + sn-glycero-3-phosphoethanolamine zwitterion  (intracellular)
   Genes: Tbis_2004 or MetaCyc_GHSI_2029_MONOMER
   KEGG R02055

8. sn-Glycerol-3-phosphate:NAD+ 2-oxidoreductase, EC 1.1.1.261, 1.1.1.8, 1.1.1.94
   H(+) + NADH(2-) + glycerone phosphate <-> sn-glycerol 3-phosphate(2-) + NAD(+)  (intracellular)
   Genes: Tbis_2793
   KEGG R00842

9. sn-Glycerol-3-phosphate:NADP+ 2-oxidoreductase, EC 1.1.1.261, 1.1.1.94
   H(+) + NADPH + glycerone phosphate <-> NADP(+) + sn-glycerol 3-phosphate(2-)  (intracellular)
   Genes: Tbis_2793 or MetaCyc_GHSI_2837_MONOMER
   KEGG R00844

10. sn-Glycerol-3-phosphate:(acceptor) 2-oxidoreductase, EC 1.1.5.3, 1.1.99.5
   H(+) + sn-glycerol 3-phosphate(2-) + FAD <-> H(+) + FADH2 + glycerone phosphate  (intracellular)
   Genes: Tbis_0626 or Tbis_1198 or Tbis_2239
   KEGG R00848

11. sn-Glycero-3-phosphocholine glycerophosphohydrolase, EC 3.1.4.2, 3.1.4.46
   H2O + L-alpha-glycerophosphocholine <-> H(+) + sn-glycerol 3-phosphate(2-) + choline  (intracellular)
   Genes: Tbis_0175 or Tbis_1800
   KEGG R01030

12. CDP-diacylglycerol:sn-glycerol-3-phosphate 3-phosphatidyltransferase, EC 2.7.8.5
   H(+) + CMP + 3-(3-sn-phosphatidyl)-sn-glycerol 1-phosphate <-> a CDP-diacylglycerol + sn-glycerol 3-phosphate(2-)  (intracellular)
   Genes: Tbis_1096 or Tbis_1691 or Tbis_2074 or MetaCyc_GHSI_1117_MONOMER
   KEGG R01801

13. Phosphatidylglycerophosphate phosphohydrolase, EC 3.1.3.27
   H2O + 3-(3-sn-phosphatidyl)-sn-glycerol 1-phosphate <-> sn-glycerol 3-phosphate(2-) + phosphate  (intracellular)
   KEGG R02029

14. ATP:1,2-diacylglycerol 3-phosphotransferase, EC 2.7.1.107
   H(+) + a 1,2-diacylglycerol-3-phosphate + ADP <-> ATP + 1,2-diacyl-sn-glycerol  (intracellular)
   Genes: MetaCyc_GHSI_1846_MONOMER or MetaCyc_GHSI_2174_MONOMER or MetaCyc_GHSI_2954_MONOMER
   KEGG R02240

Genes: Tbis_2003, MetaCyc_GHSI_2028_MONOMER, Tbis_1313, Tbis_1728, Tbis_3318, Tbis_0175, Tbis_1800, Tbis_2793, MetaCyc_GHSI_2837_MONOMER, Tbis_0626, Tbis_1198, Tbis_2239, Tbis_0998, MetaCyc_GHSI_1016_MONOMER, Tbis_2004, MetaCyc_GHSI_2029_MONOMER, Tbis_1096, Tbis_1691, Tbis_2074, MetaCyc_GHSI_1117_MONOMER, MetaCyc_GHSI_1846_MONOMER, MetaCyc_GHSI_2174_MONOMER, MetaCyc_GHSI_2954_MONOMER

Subsystem: Glycerophospholipid metabolism